One subsystem of KBase model GCF_000217635.1, a genome-scale metabolic model of Buchnera aphidicola (Cinara tujafilina): 6 reactions and 2 genes.
The model file names no subsystems; reactions are grouped by the subsystem or pathway that their identifiers have in BiGG, VMH, KEGG or MetaCyc, so a group may be only a fragment of its pathway.

- 2-Aceto-2-hydroxybutanoate <=> (R)-3-Hydroxy-3-methyl-2-oxopentanoate in the cytosol. (S)-2-Aceto-2-hydroxybutanoate:NADP+ oxidoreductase (isomerizing) (EC 1.1.1.86, 5.4.99.3), encoded by BCTU_RS02025. KEGG R05069.
- NADP + 2,3-Dihydroxy-3-methylvalerate <=> NADPH + H+ + (R)-3-Hydroxy-3-methyl-2-oxopentanoate in the cytosol. (R)-2,3-Dihydroxy-3-methylpentanoate:NADP+ oxidoreductase (isomerizing) (EC 1.1.1.86), encoded by BCTU_RS02025. KEGG R05068.
- 2,3-Dihydroxy-3-methylvalerate => H2O + 3MOP in the cytosol. (R)-2,3-Dihydroxy-3-methylpentanoate hydro-lyase (EC 4.2.1.9), encoded by BCTU_RS02030. KEGG R05070.
- NADH + NH3 + H+ + 3MOP => H2O + NAD + L-Isoleucine in the cytosol. L-Isoleucine:NAD+ oxidoreductase(deaminating) (EC 1.4.1.9), no gene assigned. KEGG R02196.
- NADP + 2,3-Dihydroxy-isovalerate <=> NADPH + H+ + 2-Oxo-3-hydroxyisovalerate in the cytosol. (R)-2,3-Dihydroxy-3-methylbutanoate:NADP+ oxidoreductase (isomerizing) (EC 1.1.1.86), encoded by BCTU_RS02025. KEGG R04440.
- H2O + Acetyl-CoA + 3-Methyl-2-oxobutanoate => CoA + H+ + 2-Isopropylmalate in the cytosol. acetyl-CoA:3-methyl-2-oxobutanoate C-acetyltransferase (thioester-hydrolysing, carboxymethyl-forming) (EC 2.3.3.13, 4.1.3.12), no gene assigned. KEGG R01213.

Subsystem: Valine, leucine and isoleucine biosynthesis